molybdenum cofactor biosynthesis in an organism or community that the file does not name
Subsystem of bin25.fa_assembly.RAST.mdl (vicru93/Community-scale-metabolic-modelling-in-AD), a genome-scale metabolic model of an organism or community that the file does not name. It holds 6 reactions and 21 genes.
The model file names no subsystems; reactions are grouped by the subsystem or pathway that their identifiers have in BiGG, VMH, KEGG or MetaCyc, so a group may be only a fragment of its pathway.

1. ATP phosphohydrolase (molybdate-importing) (rxn05619_c0), EC 3.6.3.29
   H2O [cytosol] + ATP [cytosol] + Molybdate [extracellular space] → ADP [cytosol] + Phosphate [cytosol] + H+ [cytosol] + Molybdate [cytosol]
   Genes: (bin25.fa_assembly.RAST.CDS.582_mRNA and bin25.fa_assembly.RAST.CDS.582 and bin25.fa_assembly.RAST.CDS.585_mRNA and bin25.fa_assembly.RAST.CDS.585) or (bin25.fa_assembly.RAST.CDS.583_mRNA and bin25.fa_assembly.RAST.CDS.583)

2. adenylyl-molybdopterin:molybdate molybdate transferase (AMP-forming) (rxn16583_c0), EC 2.10.1.1
   H+ + Molybdate + 5'-O-{[({[(5aR,8R,9aR)-2-amino-4-oxo-6-sulfanyl-7-sulfido-3,5,5a,8,9a,10-hexahydro-4H-pyrano[3,2-g]pteridin-8-yl]methoxy}phosphinato)oxy]phosphinato}adenosine → H2O + AMP + Mo-molybdopterin  (cytosol)
   Genes: bin25.fa_assembly.RAST.CDS.2342 and bin25.fa_assembly.RAST.CDS.2341 and bin25.fa_assembly.RAST.CDS.2340 and bin25.fa_assembly.RAST.CDS.414_mRNA and bin25.fa_assembly.RAST.CDS.579_mRNA and bin25.fa_assembly.RAST.CDS.579 and bin25.fa_assembly.RAST.CDS.2341_mRNA and bin25.fa_assembly.RAST.CDS.414 and bin25.fa_assembly.RAST.CDS.2342_mRNA

3. [c0] (rxn45996_c0), EC 4.6.1.17
   H2O + (8S)-3',8-cyclo-7,8-dihydroguanosine 5'-triphosphate ⇌ PPi + 8-amino-2,12,12-trihydroxy-4,4a,5a,6,9,10,11,11a,12,12a-decahydro-[1,3,2]dioxaphosphinino[4',5':5,6]pyrano[3,2-g]pteridine 2-oxide  (cytosol)
   Genes: bin25.fa_assembly.RAST.CDS.2260 and bin25.fa_assembly.RAST.CDS.2260_mRNA

4. [c0] (rxn41896_c0), EC 2.8.1.12
   H2O + 8-amino-2,12,12-trihydroxy-4,4a,5a,6,9,10,11,11a,12,12a-decahydro-[1,3,2]dioxaphosphinino[4',5':5,6]pyrano[3,2-g]pteridine 2-oxide + 2 Thiocarboxylated-MPT-synthases ⇌ 4 H+ + Molybdopterin + 2 C-terminal Gly-Gly residue  (cytosol)
   Genes: bin25.fa_assembly.RAST.CDS.2552 and bin25.fa_assembly.RAST.CDS.2552_mRNA

5. thiocarboxylated molybdopterin synthase:cyclic pyranopterin monophosphate sulfurtransferase (rxn24830_c0), EC 2.8.1.12
   Molybdopterin + 2 MPT-Synthases [c0] → H2O + 8-amino-2,12,12-trihydroxy-4,4a,5a,6,9,10,11,11a,12,12a-decahydro-[1,3,2]dioxaphosphinino[4',5':5,6]pyrano[3,2-g]pteridine 2-oxide + 2 Thiocarboxylated-MPT-synthases  (cytosol)
   Genes: bin25.fa_assembly.RAST.CDS.2552 and bin25.fa_assembly.RAST.CDS.2552_mRNA

6. ATP:molybdopterin adenylyltransferase (rxn16574_c0), EC 2.7.7.75
   ATP + Molybdopterin ⇌ PPi + 5'-O-{[({[(5aR,8R,9aR)-2-amino-4-oxo-6-sulfanyl-7-sulfido-3,5,5a,8,9a,10-hexahydro-4H-pyrano[3,2-g]pteridin-8-yl]methoxy}phosphinato)oxy]phosphinato}adenosine  (cytosol)
   Genes: bin25.fa_assembly.RAST.CDS.2261_mRNA and bin25.fa_assembly.RAST.CDS.2261

Genes: bin25.fa_assembly.RAST.CDS.582_mRNA, bin25.fa_assembly.RAST.CDS.582, bin25.fa_assembly.RAST.CDS.585_mRNA, bin25.fa_assembly.RAST.CDS.585, bin25.fa_assembly.RAST.CDS.583_mRNA, bin25.fa_assembly.RAST.CDS.583, bin25.fa_assembly.RAST.CDS.2260, bin25.fa_assembly.RAST.CDS.2260_mRNA, bin25.fa_assembly.RAST.CDS.2552, bin25.fa_assembly.RAST.CDS.2552_mRNA, bin25.fa_assembly.RAST.CDS.2342, bin25.fa_assembly.RAST.CDS.2341, bin25.fa_assembly.RAST.CDS.2340, bin25.fa_assembly.RAST.CDS.414_mRNA, bin25.fa_assembly.RAST.CDS.579_mRNA, bin25.fa_assembly.RAST.CDS.579, bin25.fa_assembly.RAST.CDS.2341_mRNA, bin25.fa_assembly.RAST.CDS.414, bin25.fa_assembly.RAST.CDS.2342_mRNA, bin25.fa_assembly.RAST.CDS.2261_mRNA, bin25.fa_assembly.RAST.CDS.2261